One subsystem of AGORA2 Lactobacillus gasseri 202 4, a genome-scale metabolic model of Lactobacillus gasseri 202 4, version 2.01: 7 reactions and 10 genes.
Reactions are grouped by the subsystem they have in other AGORA2 strains.

1. 4-Hydroxy-L-threonine synthase, EC 4.2.3.1
   H2O + O-Phospho-4-hydroxy-L-threonine => 4-Hydroxy-L-threonine + phosphate  (cytoplasm)
   Genes: HMPREF0890_RS04230 or WP_003651652.1

2. Erythrose 4-phosphate dehydrogenase, EC 1.2.1.72
   D-Erythrose 4-phosphate + H2O + NAD+ <=> 4-Phospho-D-erythronate + 2 H+ + NADH  (cytoplasm)
   Genes: 630527.3.718.peg

3. Pyridoxamine Kinase, EC 2.7.1.35
   ATP + Pyridoxamine => ADP + H+ + Pyridoxamine 5-phosphate  (cytoplasm)
   Genes: HMPREF0890_RS00335 or WP_003651647.1 or HMPREF0890_RS04220

4. Pyridoxamine 5-Phosphate Oxidase, EC 1.4.3.5
   H2O + O2 + Pyridoxamine 5-phosphate => Hydrogen peroxide + Ammonium + Pyridoxal 5-phosphate  (cytoplasm)
   Genes: HMPREF0890_RS06580 or HMPREF0890_RS08795 or WP_003647556.1

5. Pyridoxal Kinase, EC 2.7.1.35
   ATP + Pyridoxal => ADP + H+ + Pyridoxal 5-phosphate  (cytoplasm)
   Genes: 630527.3.49_11.peg

6. Pyridoxine Kinase, EC 2.7.1.35
   ATP + Pyridoxine => ADP + H+ + Pyridoxine 5-phosphate  (cytoplasm)
   Genes: HMPREF0890_RS00335 or WP_003651647.1 or HMPREF0890_RS04220

7. pyridoxine 5-phosphate oxidase (anaerboic, EC 1.4.3.5
   NAD+ + Pyridoxine 5-phosphate => H+ + NADH + Pyridoxal 5-phosphate  (cytoplasm)

Subsystem: Vitamin B6 metabolism